Nitrogen metabolism - Neorhizobium galegae bv. orientalis HAMBI 540
KEGG pathway ngg00910
Organism: Neorhizobium galegae bv. orientalis HAMBI 540 (Prokaryotes > Bacteria > Alphaproteobacteria > Neorhizobium)
Projected from a reference pathway through KEGG orthologs, so not all of it need apply to this organism.
Class: Metabolism > Energy metabolism

[Assimilatory nitrate reduction, nitrate => ammonia (module M00531, complete in this genome)]
(1) Nitrate <=> Nitrite. Nitrite + Acceptor + H2O <=> Nitrate + Reduced acceptor (R00798, EC 1.7.99.-). Catalysed by assimilatory nitrate reductase catalytic subunit: RG540_CH34250.
(2) Nitrite => Ammonia. Ammonia + 3 NAD+ + 2 H2O <=> Nitrite + 3 NADH + 3 H+ (R00787, EC 1.7.1.4). Catalysed by nitrite reductase [NAD(P)H] small subunit: RG540_CH34230; nitrite reductase [NAD(P)H] large subunit: RG540_CH34220. Alternatively: Ammonia + 3 NADP+ + 2 H2O <=> Nitrite + 3 NADPH + 3 H+ (R00789, EC 1.7.1.4). Catalysed by nitrite reductase [NAD(P)H] small subunit: RG540_CH34230; nitrite reductase [NAD(P)H] large subunit: RG540_CH34220.

[Denitrification, nitrate => nitrogen (module M00529, partly present)]
(1) Nitrate <=> Nitrite. Reaction R00798 (RG540_CH34250), as in step 1 of module M00531.
(2) Nitrite => Nitric oxide. Nitric oxide + H2O + Ferricytochrome c <=> Nitrite + Ferrocytochrome c + H+ (R00783, EC 1.7.2.1). Catalysed by nitrite reductase (NO-forming): nirK (RG540_CH35240). Alternatively: Nitric oxide + H2O + Oxidized azurin <=> Nitrite + Reduced azurin + H+ (R00785, EC 1.7.2.1). Catalysed by nitrite reductase (NO-forming): nirK.
(3) Nitric oxide => Nitrous oxide. 2 Nitric oxide + 2 Ferrocytochrome c + 2 H+ <=> Nitrous oxide + 2 Ferricytochrome c + H2O (R00294, EC 1.7.2.5). Catalysed by nitric oxide reductase subunit C: norC (RG540_CH35570); nitric oxide reductase subunit B: norB (RG540_CH35580).
(4) Nitrous oxide => Nitrogen. Reaction R02804. No gene is listed for this step.

[Further reactions]
  Nitrogen => Ammonia. 16 ATP + Nitrogen + 8 Reduced ferredoxin + 8 H+ + 16 H2O <=> 16 Orthophosphate + 16 ADP + 8 Oxidized ferredoxin + 2 Ammonia + Hydrogen (R05185, EC 1.18.6.1). Catalysed by nitrogenase molybdenum-iron protein alpha chain: nifD (RG540_PA10430); nitrogenase iron protein NifH: nifH (RG540_PA10420); nitrogenase molybdenum-iron protein beta chain: nifK (RG540_PA10440).
  Ammonia => L-Glutamine. ATP + L-Glutamate + Ammonia <=> ADP + Orthophosphate + L-Glutamine (R00253, EC 6.3.1.2). Catalysed by glutamine synthetase: RG540_CH09270, RG540_CH18030, RG540_CH02240, RG540_CH27680, RG540_CH22250.
  L-Glutamate <=> Ammonia. L-Glutamate + NAD+ + H2O <=> 2-Oxoglutarate + Ammonia + NADH + H+ (R00243, EC 1.4.1.2). Catalysed by glutamate dehydrogenase: RG540_CH40180.
  L-Glutamate <=> Ammonia. L-Glutamate + NADP+ + H2O <=> 2-Oxoglutarate + Ammonia + NADPH + H+ (R00248, EC 1.4.1.13). Catalysed by glutamate synthase (NADPH) large chain: RG540_CH30850; glutamate synthase (NADPH) small chain: RG540_CH30840.
  L-Glutamine => L-Glutamate. 2 L-Glutamate + NADP+ <=> L-Glutamine + 2-Oxoglutarate + NADPH + H+ (R00114, EC 1.4.1.13). Catalysed by glutamate synthase (NADPH) large chain: RG540_CH30850; glutamate synthase (NADPH) small chain: RG540_CH30840.
  CO2 => HCO3-. HCO3- + H+ <=> CO2 + H2O (R10092, EC 4.2.1.1). Catalysed by carbonic anhydrase: RG540_CH40160.
  2-Nitropropane => Nitrite. Ethylnitronate + Oxygen + Reduced FMN <=> Acetaldehyde + Nitrite + FMN + H2O (R00025, EC 1.13.12.16). Catalysed by nitronate monooxygenase: RG540_CH01050.
  Nitrile => Ammonia. Nitrile + 2 H2O <=> Carboxylate + Ammonia (R00540, EC 3.5.5.1). Catalysed by nitrilase: RG540_PA10980.

[Other genes on the map]
  nrtA (RG540_CH34190): Nitrate transport protein NrtA [K15576]
  RG540_CH34200: Nitrate ABC transporter, inner membrane subunit [K15577]
  RG540_CH34210: Nitrate ABC transporter, ATPase subunits C and D [K15578; EC 7.3.2.4]

[Modules complete in this genome]
  Assimilatory nitrate reduction, nitrate => ammonia (M00531)
  Nitrogen fixation, nitrogen => ammonia (M00175)
